GCA_000742135.1 (dienerlab/2026_strain_course): 3-methylbutanol biosynthesis (engineered)
Organism: an organism or community that the file does not name
28 reactions and 23 genes.

reaction | equation | compartment | EC | gene rule | PMID
Ethanol:NAD+ oxidoreductase | NAD + Ethanol ⇌ H+ + NADH + Acetaldehyde | cytosol | 1.1.1.1 | KN046818_1_1669 or KN046818_1_2272 or KN046818_1_2368 or KN046818_1_2375 or KN046818_1_2583 or KN046818_1_3068 or KN046818_1_3426 or KN046818_1_3820 or KN046818_1_4698 | -
(2R,3S)-3-methylmalate:NAD+ oxidoreductase | NAD + D-erythro-3-Methylmalate → CO2 + NADH + 2-Oxobutyrate | cytosol | 1.1.1.85 | KN046818_1_1494 or KN046818_1_536 | -
Glycerol:NAD+ oxidoreductase | NAD + Glycerol ⇌ H+ + NADH + D-Glyceraldehyde | cytosol | 1.1.1.1 | KN046818_1_1669 or KN046818_1_1714 or KN046818_1_1837 or KN046818_1_2166 or KN046818_1_2272 or KN046818_1_2368 or KN046818_1_2375 or KN046818_1_2583 or KN046818_1_3068 or KN046818_1_3127 or KN046818_1_3426 or KN046818_1_3820 or KN046818_1_3860 or KN046818_1_4698 or KN046818_1_672 or KN046818_1_985 | -
acetyl-CoA:3-methyl-2-oxobutanoate C-acetyltransferase (thioester-hydrolysing, carboxymethyl-forming) | H2O + Acetyl-CoA + 3-Methyl-2-oxobutanoate → H+ + CoA + 2-Isopropylmalate | cytosol | 2.3.3.13 | KN046818_1_3565 or KN046818_1_537 | -
2-Isopropylmalate hydro-lyase | 2-Isopropylmalate ⇌ H2O + 2-Isopropylmaleate | cytosol | 4.2.1.33 | KN046818_1_534 and KN046818_1_535 | -
3-Isopropylmalate hydro-lyase | 3-Isopropylmalate ⇌ H2O + 2-Isopropylmaleate | cytosol | 4.2.1.33 | KN046818_1_534 and KN046818_1_535 | -
3-isopropylmalate dehydratase | 2-Isopropylmalate ⇌ 3-Isopropylmalate | cytosol | 4.2.1.33 | KN046818_1_534 and KN046818_1_535 | -
3-Isopropylmalate:NAD+ oxidoreductase | NAD + 3-Isopropylmalate ⇌ H+ + NADH + 2-isopropyl-3-oxosuccinate | cytosol | 1.1.1.85 | KN046818_1_1494 or KN046818_1_536 | -
2-Oxo-4-methyl-3-carboxypentanoate decarboxylation | H+ + 2-isopropyl-3-oxosuccinate → CO2 + 4MOP | cytosol | 1.1.1.85 | - | -
4-Methyl-2-oxopentanoate decarboxylase | H+ + 4MOP → CO2 + 3-Methylbutanal | cytosol | 4.1.1.72 | KN046818_1_3861 | -
3-Methylbutanol:NAD(P) oxidoreductase | NAD + Isoamyl alcohol ⇌ H+ + NADH + 3-Methylbutanal | cytosol | 1.1.1.1 | KN046818_1_1669 or KN046818_1_2272 or KN046818_1_2368 or KN046818_1_2375 or KN046818_1_2583 or KN046818_1_3068 or KN046818_1_3426 or KN046818_1_3820 or KN046818_1_4698 | -
3-isopropylmalate dehydrogenase | NAD + 3-Isopropylmalate → CO2 + NADH + 4MOP | cytosol | 1.1.1.85 | KN046818_1_1494 or KN046818_1_536 | -
Retinol:NAD+ oxidoreductase | NAD + Retinol ⇌ H+ + NADH + Retinal | cytosol | 1.1.1.1 | KN046818_1_1669 or KN046818_1_2272 or KN046818_1_2368 or KN046818_1_2375 or KN046818_1_2583 or KN046818_1_3068 or KN046818_1_3426 or KN046818_1_3820 or KN046818_1_4698 | -
(R)-Mevalonate:NAD+ oxidoreductase | NADH + Mevaldate → NAD + Mevalonic acid | cytosol | 1.1.1.1 | KN046818_1_1669 or KN046818_1_2272 or KN046818_1_2368 or KN046818_1_2375 or KN046818_1_2583 or KN046818_1_3068 or KN046818_1_3426 or KN046818_1_3820 or KN046818_1_4698 | -
Propane-1,3-diol:NAD+ 1-oxidoreductase | H+ + NADH + Propanal ⇌ NAD + Optal | cytosol | 1.1.1.1 | KN046818_1_1669 or KN046818_1_2272 or KN046818_1_2368 or KN046818_1_2375 or KN046818_1_2583 or KN046818_1_3068 or KN046818_1_3426 or KN046818_1_3820 or KN046818_1_4698 | -
Phenylethylalcohol:NAD+ oxidoreductase | NAD + 2-phenylethanol ⇌ H+ + NADH + alpha-Tolualdehyde | cytosol | 1.1.1.1 | KN046818_1_1669 or KN046818_1_2272 or KN046818_1_2368 or KN046818_1_2375 or KN046818_1_2583 or KN046818_1_3068 or KN046818_1_3426 or KN046818_1_3820 or KN046818_1_4698 | -
(3S)-3-Methyl-2-oxopentanoate carboxy-lyase | H+ + 3MOP → CO2 + 2-Methylbutanal | cytosol | 4.1.1.72 | KN046818_1_3861 | -
4-Hydroxyphenylethanol:NAD+ oxidoreductase | NAD + Tyrosol ⇌ H+ + NADH + 4-Hydroxyphenylacetaldehyde | cytosol | 1.1.1.1 | KN046818_1_1669 or KN046818_1_2272 or KN046818_1_2368 or KN046818_1_2375 or KN046818_1_2583 or KN046818_1_3068 or KN046818_1_3426 or KN046818_1_3820 or KN046818_1_4698 | -
rxn03282 | NAD + 5beta-Cholestane-3alpha,7alpha,26-triol ⇌ H+ + NADH + 3alpha,7alpha-Dihydroxy-5beta-cholestan-26-al | cytosol | 1.1.1.1 | KN046818_1_1669 or KN046818_1_2272 or KN046818_1_2368 or KN046818_1_2375 or KN046818_1_2583 or KN046818_1_3068 or KN046818_1_3426 or KN046818_1_3820 or KN046818_1_4698 | -
3,4-Dihydroxyphenylethyleneglycol:NAD+ oxidoreductase | NAD + 3,4-Dihydroxyphenylethyleneglycol ⇌ H+ + NADH + 3,4-Dihydroxymandelaldehyde | cytosol | 1.1.1.1 | KN046818_1_1669 or KN046818_1_2272 or KN046818_1_2368 or KN046818_1_2375 or KN046818_1_2583 or KN046818_1_3068 or KN046818_1_3426 or KN046818_1_3820 or KN046818_1_4698 | -
1-hydroxymethylnaphthalene:NAD+ oxidoreductase | NAD + 1-Naphthalenemethanol ⇌ H+ + NADH + 1-Naphthaldehyde | cytosol | 1.1.1.1 | KN046818_1_1669 or KN046818_1_2272 or KN046818_1_2368 or KN046818_1_2375 or KN046818_1_2583 or KN046818_1_3068 or KN046818_1_3426 or KN046818_1_3820 or KN046818_1_4698 | -
(2-naphthyl)methanol:NAD+ oxidoreductase | NAD + (2-Naphthyl)methanol ⇌ H+ + NADH + 2-Naphthaldehyde | cytosol | 1.1.1.1 | KN046818_1_1669 or KN046818_1_2272 or KN046818_1_2368 or KN046818_1_2375 or KN046818_1_2583 or KN046818_1_3068 or KN046818_1_3426 or KN046818_1_3820 or KN046818_1_4698 | -
Trichloroethanol:NAD+ oxidoreductase | H+ + NADH + Chloral hydrate → H2O + NAD + Trichloroethanol | cytosol | 1.1.1.1 | KN046818_1_1669 or KN046818_1_2272 or KN046818_1_2368 or KN046818_1_2375 or KN046818_1_2583 or KN046818_1_3068 or KN046818_1_3426 or KN046818_1_3820 or KN046818_1_4698 | -
alcophosphamide:NAD+ oxidoreductase | H+ + NADH + Aldophosphamide ⇌ NAD + Alcophosphamide | cytosol | 1.1.1.1 | KN046818_1_1669 or KN046818_1_2272 or KN046818_1_2368 or KN046818_1_2375 or KN046818_1_2583 or KN046818_1_3068 or KN046818_1_3426 or KN046818_1_3820 or KN046818_1_4698 | -
2-phenyl-1,3-propanediol monocarbamate:NAD+ oxidoreductase | NAD + 2-Phenyl-1,3-propanediol monocarbamate ⇌ H+ + NADH + 3-Carbamoyl-2-phenylpropionaldehyde | cytosol | 1.1.1.1 | KN046818_1_1669 or KN046818_1_2272 or KN046818_1_2368 or KN046818_1_2375 or KN046818_1_2583 or KN046818_1_3068 or KN046818_1_3426 or KN046818_1_3820 or KN046818_1_4698 | -
4-hydroxy-5-phenyltetrahydro-1,3-oxazin-2-one:NAD+ oxidoreductase | NAD + 4-Hydroxy-5-phenyltetrahydro-1,3-oxazin-2-one ⇌ H+ + NADH + 5-Phenyl-1,3-oxazinane-2,4-dione | cytosol | 1.1.1.1 | KN046818_1_1669 or KN046818_1_2272 or KN046818_1_2368 or KN046818_1_2375 or KN046818_1_2583 or KN046818_1_3068 or KN046818_1_3426 or KN046818_1_3820 or KN046818_1_4698 | -
trans-3-Chloro-2-propene-1-ol:NAD+ oxidoreductase | NAD + trans-3-Chloro-2-propene-1-ol ⇌ H+ + NADH + 3-Chloroallyl aldehyde | cytosol | 1.1.1.1 | KN046818_1_1669 or KN046818_1_2272 or KN046818_1_2368 or KN046818_1_2375 or KN046818_1_2583 or KN046818_1_3068 or KN046818_1_3426 or KN046818_1_3820 or KN046818_1_4698 | -
cis-3-Chloro-2-propene-1-ol:NAD+ oxidoreductase | NAD + cis-3-Chloro-2-propene-1-ol ⇌ H+ + NADH + cis-3-Chloroallyl aldehyde | cytosol | 1.1.1.1 | KN046818_1_1669 or KN046818_1_2272 or KN046818_1_2368 or KN046818_1_2375 or KN046818_1_2583 or KN046818_1_3068 or KN046818_1_3426 or KN046818_1_3820 or KN046818_1_4698 | -